Metabolic pathways - Chlamydia psittaci RD1 (part 1 of 3)
KEGG pathway chr01100
Organism: Chlamydia psittaci RD1 (Prokaryotes > Bacteria > Chlamydiota > Chlamydia)
Projected from a reference pathway through KEGG orthologs, so not all of it need apply to this organism.
Class: Pathway map

[Fatty acid biosynthesis, elongation (module M00083, complete in this genome)]
(1) Acetyl-[acyl-carrier protein] + Malonyl-[acyl-carrier protein] <=> Acetoacetyl-[acp]. Acetyl-[acyl-carrier protein] + Malonyl-[acyl-carrier protein] <=> Acetoacetyl-[acp] + CO2 + Acyl-carrier protein (R04355, EC 2.3.1.179). Catalysed by 3-oxoacyl-[acyl-carrier-protein] synthase II: fabF (Cpsi_8341).
(2) Acetoacetyl-[acp] <=> (3R)-3-Hydroxybutanoyl-[acyl-carrier protein]. (3R)-3-Hydroxybutanoyl-[acyl-carrier protein] + NADP+ <=> Acetoacetyl-[acp] + NADPH + H+ (R04533, EC 1.1.1.100). Catalysed by 3-oxoacyl-[acyl-carrier protein] reductase: fabG (Cpsi_4781), Cpsi_7011.
(3) (3R)-3-Hydroxybutanoyl-[acyl-carrier protein] <=> But-2-enoyl-[acyl-carrier protein]. (3R)-3-Hydroxybutanoyl-[acyl-carrier protein] <=> But-2-enoyl-[acyl-carrier protein] + H2O (R04428, EC 4.2.1.59). Catalysed by 3-hydroxyacyl-[acyl-carrier-protein] dehydratase: fabZ (Cpsi_1001).
(4) But-2-enoyl-[acyl-carrier protein] <=> Butyryl-[acp]. Butyryl-[acp] + NAD+ <=> But-2-enoyl-[acyl-carrier protein] + NADH + H+ (R04429, EC 1.3.1.9). Catalysed by enoyl-[acyl-carrier protein] reductase I: Cpsi_3811. Alternatively: Butyryl-[acp] + NADP+ <=> But-2-enoyl-[acyl-carrier protein] + NADPH + H+ (R04430, EC 1.3.1.10). Catalysed by enoyl-[acyl-carrier protein] reductase I: Cpsi_3811.
(5) Butyryl-[acp] + Malonyl-[acyl-carrier protein] <=> 3-Oxohexanoyl-[acp]. Butyryl-[acp] + Malonyl-[acyl-carrier protein] <=> 3-Oxohexanoyl-[acp] + CO2 + Acyl-carrier protein (R04952, EC 2.3.1.179). Catalysed by 3-oxoacyl-[acyl-carrier-protein] synthase II: fabF.
(6) 3-Oxohexanoyl-[acp] <=> (3R)-3-Hydroxyhexanoyl-[acyl-carrier protein]. (3R)-3-Hydroxyhexanoyl-[acyl-carrier protein] + NADP+ <=> 3-Oxohexanoyl-[acp] + NADPH + H+ (R04953, EC 1.1.1.100). Catalysed by 3-oxoacyl-[acyl-carrier protein] reductase: fabG, Cpsi_7011.
(7) (3R)-3-Hydroxyhexanoyl-[acyl-carrier protein] <=> trans-Hex-2-enoyl-[acp]. (3R)-3-Hydroxyhexanoyl-[acyl-carrier protein] <=> trans-Hex-2-enoyl-[acp] + H2O (R04954, EC 4.2.1.59). Catalysed by 3-hydroxyacyl-[acyl-carrier-protein] dehydratase: fabZ.
(8) trans-Hex-2-enoyl-[acp] <=> Hexanoyl-[acp]. Hexanoyl-[acp] + NAD+ <=> trans-Hex-2-enoyl-[acp] + NADH + H+ (R04955, EC 1.3.1.9). Catalysed by enoyl-[acyl-carrier protein] reductase I: Cpsi_3811. Alternatively: Hexanoyl-[acp] + NADP+ <=> trans-Hex-2-enoyl-[acp] + NADPH + H+ (R04956, EC 1.3.1.10). Catalysed by enoyl-[acyl-carrier protein] reductase I: Cpsi_3811.
(9) Hexanoyl-[acp] + Malonyl-[acyl-carrier protein] <=> 3-Oxooctanoyl-[acp]. Hexanoyl-[acp] + Malonyl-[acyl-carrier protein] <=> 3-Oxooctanoyl-[acp] + CO2 + Acyl-carrier protein (R04957, EC 2.3.1.179). Catalysed by 3-oxoacyl-[acyl-carrier-protein] synthase II: fabF.
(10) 3-Oxooctanoyl-[acp] <=> (3R)-3-Hydroxyoctanoyl-[acyl-carrier protein]. (3R)-3-Hydroxyoctanoyl-[acyl-carrier protein] + NADP+ <=> 3-Oxooctanoyl-[acp] + NADPH + H+ (R04536, EC 1.1.1.100). Catalysed by 3-oxoacyl-[acyl-carrier protein] reductase: fabG, Cpsi_7011.
(11) (3R)-3-Hydroxyoctanoyl-[acyl-carrier protein] <=> trans-Oct-2-enoyl-[acp]. (3R)-3-Hydroxyoctanoyl-[acyl-carrier protein] <=> trans-Oct-2-enoyl-[acp] + H2O (R04537, EC 4.2.1.59). Catalysed by 3-hydroxyacyl-[acyl-carrier-protein] dehydratase: fabZ.
(12) trans-Oct-2-enoyl-[acp] <=> Octanoyl-[acp]. Octanoyl-[acp] + NAD+ <=> trans-Oct-2-enoyl-[acp] + NADH + H+ (R04958, EC 1.3.1.9). Catalysed by enoyl-[acyl-carrier protein] reductase I: Cpsi_3811. Alternatively: Octanoyl-[acp] + NADP+ <=> trans-Oct-2-enoyl-[acp] + NADPH + H+ (R04959, EC 1.3.1.10). Catalysed by enoyl-[acyl-carrier protein] reductase I: Cpsi_3811.
(13) Octanoyl-[acp] + Malonyl-[acyl-carrier protein] <=> 3-Oxodecanoyl-[acp]. Octanoyl-[acp] + Malonyl-[acyl-carrier protein] <=> 3-Oxodecanoyl-[acp] + CO2 + Acyl-carrier protein (R04960, EC 2.3.1.179). Catalysed by 3-oxoacyl-[acyl-carrier-protein] synthase II: fabF.
(14) 3-Oxodecanoyl-[acp] <=> (3R)-3-Hydroxydecanoyl-[acyl-carrier protein]. (3R)-3-Hydroxydecanoyl-[acyl-carrier protein] + NADP+ <=> 3-Oxodecanoyl-[acp] + NADPH (R04534, EC 1.1.1.100). Catalysed by 3-oxoacyl-[acyl-carrier protein] reductase: fabG, Cpsi_7011.
(15) (3R)-3-Hydroxydecanoyl-[acyl-carrier protein] <=> trans-Dec-2-enoyl-[acp]. (3R)-3-Hydroxydecanoyl-[acyl-carrier protein] <=> trans-Dec-2-enoyl-[acp] + H2O (R04535, EC 4.2.1.59). Catalysed by 3-hydroxyacyl-[acyl-carrier-protein] dehydratase: fabZ.
(16) trans-Dec-2-enoyl-[acp] <=> Decanoyl-[acp]. Decanoyl-[acp] + NAD+ <=> trans-Dec-2-enoyl-[acp] + NADH + H+ (R04961, EC 1.3.1.9). Catalysed by enoyl-[acyl-carrier protein] reductase I: Cpsi_3811. Alternatively: Decanoyl-[acp] + NADP+ <=> trans-Dec-2-enoyl-[acp] + NADPH + H+ (R04962, EC 1.3.1.10). Catalysed by enoyl-[acyl-carrier protein] reductase I: Cpsi_3811.
(17) Decanoyl-[acp] + Malonyl-[acyl-carrier protein] <=> 3-Oxododecanoyl-[acp]. Decanoyl-[acp] + Malonyl-[acyl-carrier protein] <=> 3-Oxododecanoyl-[acp] + CO2 + Acyl-carrier protein (R04963, EC 2.3.1.179). Catalysed by 3-oxoacyl-[acyl-carrier-protein] synthase II: fabF.
(18) 3-Oxododecanoyl-[acp] <=> (3R)-3-Hydroxydodecanoyl-[acyl-carrier protein]. (3R)-3-Hydroxydodecanoyl-[acyl-carrier protein] + NADP+ <=> 3-Oxododecanoyl-[acp] + NADPH + H+ (R04964, EC 1.1.1.100). Catalysed by 3-oxoacyl-[acyl-carrier protein] reductase: fabG, Cpsi_7011.
(19) (3R)-3-Hydroxydodecanoyl-[acyl-carrier protein] <=> trans-Dodec-2-enoyl-[acp]. (3R)-3-Hydroxydodecanoyl-[acyl-carrier protein] <=> trans-Dodec-2-enoyl-[acp] + H2O (R04965, EC 4.2.1.59). Catalysed by 3-hydroxyacyl-[acyl-carrier-protein] dehydratase: fabZ.
(20) trans-Dodec-2-enoyl-[acp] <=> Dodecanoyl-[acyl-carrier protein]. Dodecanoyl-[acyl-carrier protein] + NAD+ <=> trans-Dodec-2-enoyl-[acp] + NADH + H+ (R04724, EC 1.3.1.9). Catalysed by enoyl-[acyl-carrier protein] reductase I: Cpsi_3811. Alternatively: Dodecanoyl-[acyl-carrier protein] + NADP+ <=> trans-Dodec-2-enoyl-[acp] + NADPH + H+ (R04725, EC 1.3.1.10). Catalysed by enoyl-[acyl-carrier protein] reductase I: Cpsi_3811.
(21) Dodecanoyl-[acyl-carrier protein] + Malonyl-[acyl-carrier protein] <=> 3-Oxotetradecanoyl-[acp]. Dodecanoyl-[acyl-carrier protein] + Malonyl-[acyl-carrier protein] <=> 3-Oxotetradecanoyl-[acp] + CO2 + Acyl-carrier protein (R04726, EC 2.3.1.179). Catalysed by 3-oxoacyl-[acyl-carrier-protein] synthase II: fabF.
(22) 3-Oxotetradecanoyl-[acp] <=> (3R)-3-Hydroxytetradecanoyl-[acyl-carrier protein]. (3R)-3-Hydroxytetradecanoyl-[acyl-carrier protein] + NADP+ <=> 3-Oxotetradecanoyl-[acp] + NADPH + H+ (R04566, EC 1.1.1.100). Catalysed by 3-oxoacyl-[acyl-carrier protein] reductase: fabG, Cpsi_7011.
(23) (3R)-3-Hydroxytetradecanoyl-[acyl-carrier protein] <=> trans-Tetradec-2-enoyl-[acp]. (3R)-3-Hydroxytetradecanoyl-[acyl-carrier protein] <=> trans-Tetradec-2-enoyl-[acp] + H2O (R04568, EC 4.2.1.59). Catalysed by 3-hydroxyacyl-[acyl-carrier-protein] dehydratase: fabZ.
(24) trans-Tetradec-2-enoyl-[acp] <=> Tetradecanoyl-[acp]. Tetradecanoyl-[acp] + NAD+ <=> trans-Tetradec-2-enoyl-[acp] + NADH + H+ (R04966, EC 1.3.1.9). Catalysed by enoyl-[acyl-carrier protein] reductase I: Cpsi_3811. Alternatively: Tetradecanoyl-[acp] + NADP+ <=> trans-Tetradec-2-enoyl-[acp] + NADPH + H+ (R04967, EC 1.3.1.10). Catalysed by enoyl-[acyl-carrier protein] reductase I: Cpsi_3811.
(25) Tetradecanoyl-[acp] + Malonyl-[acyl-carrier protein] <=> 3-Oxohexadecanoyl-[acp]. Tetradecanoyl-[acp] + Malonyl-[acyl-carrier protein] <=> 3-Oxohexadecanoyl-[acp] + CO2 + Acyl-carrier protein (R04968, EC 2.3.1.179). Catalysed by 3-oxoacyl-[acyl-carrier-protein] synthase II: fabF.
(26) 3-Oxohexadecanoyl-[acp] <=> (3R)-3-Hydroxypalmitoyl-[acyl-carrier protein]. (3R)-3-Hydroxypalmitoyl-[acyl-carrier protein] + NADP+ <=> 3-Oxohexadecanoyl-[acp] + NADPH + H+ (R04543, EC 1.1.1.100). Catalysed by 3-oxoacyl-[acyl-carrier protein] reductase: fabG, Cpsi_7011.
(27) (3R)-3-Hydroxypalmitoyl-[acyl-carrier protein] <=> trans-Hexadec-2-enoyl-[acp]. (3R)-3-Hydroxypalmitoyl-[acyl-carrier protein] <=> trans-Hexadec-2-enoyl-[acp] + H2O (R04544, EC 4.2.1.59). Catalysed by 3-hydroxyacyl-[acyl-carrier-protein] dehydratase: fabZ.
(28) trans-Hexadec-2-enoyl-[acp] <=> Hexadecanoyl-[acp]. Hexadecanoyl-[acp] + NAD+ <=> trans-Hexadec-2-enoyl-[acp] + NADH + H+ (R04969, EC 1.3.1.9). Catalysed by enoyl-[acyl-carrier protein] reductase I: Cpsi_3811. Alternatively: Hexadecanoyl-[acp] + NADP+ <=> trans-Hexadec-2-enoyl-[acp] + NADPH + H+ (R04970, EC 1.3.1.10). Catalysed by enoyl-[acyl-carrier protein] reductase I: Cpsi_3811.

[Pentose phosphate pathway (Pentose phosphate cycle) (module M00004, complete in this genome)]
(1) beta-D-Glucose 6-phosphate <=> D-Glucono-1,5-lactone 6-phosphate. beta-D-Glucose 6-phosphate + NADP+ <=> D-Glucono-1,5-lactone 6-phosphate + NADPH + H+ (R02736, EC 1.1.1.363, 1.1.1.49). Catalysed by glucose-6-phosphate 1-dehydrogenase: zwf (Cpsi_5331). Alternatively: beta-D-Glucose 6-phosphate + NAD+ <=> D-Glucono-1,5-lactone 6-phosphate + NADH + H+ (R10907, EC 1.1.1.363). Catalysed by glucose-6-phosphate 1-dehydrogenase: zwf.
(2) D-Glucono-1,5-lactone 6-phosphate <=> 6-Phospho-D-gluconate. D-Glucono-1,5-lactone 6-phosphate + H2O <=> 6-Phospho-D-gluconate (R02035, EC 3.1.1.31). Catalysed by 6-phosphogluconolactonase: pgl (Cpsi_5321).
(3) 6-Phospho-D-gluconate <=> D-Ribulose 5-phosphate. 6-Phospho-D-gluconate + NADP+ <=> D-Ribulose 5-phosphate + CO2 + NADPH + H+ (R01528, EC 1.1.1.44). Catalysed by 6-phosphogluconate dehydrogenase: gnd (Cpsi_4241). Alternatively: 6-Phospho-D-gluconate + NAD+ <=> D-Ribulose 5-phosphate + CO2 + NADH + H+ (R10221, EC 1.1.1.343). Catalysed by 6-phosphogluconate dehydrogenase: gnd.
(4) D-Ribulose 5-phosphate <=> D-Xylulose 5-phosphate (R01529, EC 5.1.3.1). Catalysed by ribulose-phosphate 3-epimerase: Cpsi_5441.
(5) From the product of step 3: D-Ribulose 5-phosphate <=> D-Ribose 5-phosphate. D-Ribose 5-phosphate <=> D-Ribulose 5-phosphate (R01056, EC 5.3.1.6). Catalysed by ribose 5-phosphate isomerase A: Cpsi_6211.
(6) D-Ribose 5-phosphate + D-Xylulose 5-phosphate <=> Sedoheptulose 7-phosphate + D-Glyceraldehyde 3-phosphate. Sedoheptulose 7-phosphate + D-Glyceraldehyde 3-phosphate <=> D-Ribose 5-phosphate + D-Xylulose 5-phosphate (R01641, EC 2.2.1.1). Catalysed by transketolase: Cpsi_8571.
(7) Sedoheptulose 7-phosphate + D-Glyceraldehyde 3-phosphate <=> D-Erythrose 4-phosphate + D-Fructose 6-phosphate (R08575, EC 2.2.1.2). Catalysed by transaldolase: talA (Cpsi_6731).
(8) D-Erythrose 4-phosphate + D-Xylulose 5-phosphate <=> D-Fructose 6-phosphate + D-Glyceraldehyde 3-phosphate. D-Fructose 6-phosphate + D-Glyceraldehyde 3-phosphate <=> D-Erythrose 4-phosphate + D-Xylulose 5-phosphate (R01067, EC 2.2.1.1). Catalysed by transketolase: Cpsi_8571.
(9) D-Fructose 6-phosphate <=> alpha-D-Glucose 6-phosphate. alpha-D-Glucose 6-phosphate <=> D-Fructose 6-phosphate (R13199, EC 5.3.1.9). Catalysed by glucose-6-phosphate isomerase: pgi (Cpsi_7201).
(10) alpha-D-Glucose 6-phosphate <=> beta-D-Glucose 6-phosphate (R02739, EC 5.3.1.9). Catalysed by glucose-6-phosphate isomerase: pgi.

[Heme biosynthesis, plants and bacteria, glutamate => heme (module M00121, complete in this genome)]
(1) L-Glutamate <=> L-Glutamyl-tRNA(Glu). tRNA(Glu) + L-Glutamate + ATP <=> L-Glutamyl-tRNA(Glu) + Diphosphate + AMP (R05578, EC 6.1.1.17). Catalysed by glutamyl-tRNA synthetase: gltX (Cpsi_1951).
(2) L-Glutamyl-tRNA(Glu) <=> (S)-4-Amino-5-oxopentanoate. L-Glutamyl-tRNA(Glu) + NADPH + H+ <=> (S)-4-Amino-5-oxopentanoate + tRNA(Glu) + NADP+ (R04109, EC 1.2.1.70). Catalysed by glutamyl-tRNA reductase: Cpsi_0351.
(3) (S)-4-Amino-5-oxopentanoate <=> 5-Aminolevulinate. 5-Aminolevulinate <=> (S)-4-Amino-5-oxopentanoate (R02272, EC 5.4.3.8). Catalysed by glutamate-1-semialdehyde 2,1-aminomutase: hemL (Cpsi_6181).
(4) 5-Aminolevulinate <=> Porphobilinogen. 2 5-Aminolevulinate <=> Porphobilinogen + 2 H2O (R00036, EC 4.2.1.24). Catalysed by porphobilinogen synthase: hemB (Cpsi_0061).
(5) Porphobilinogen <=> Hydroxymethylbilane. 4 Porphobilinogen + H2O <=> Hydroxymethylbilane + 4 Ammonia (R00084, EC 2.5.1.61). Catalysed by hydroxymethylbilane synthase: Cpsi_3361.
(6) Hydroxymethylbilane <=> Uroporphyrinogen III. Hydroxymethylbilane <=> Uroporphyrinogen III + H2O (R03165, EC 4.2.1.75). Catalysed by uroporphyrinogen-III synthase: Cpsi_2361.
(7) Uroporphyrinogen III <=> Coproporphyrinogen III. Uroporphyrinogen III <=> Coproporphyrinogen III + 4 CO2 (R03197, EC 4.1.1.37). Catalysed by uroporphyrinogen decarboxylase: Cpsi_8601.
(8) Coproporphyrinogen III <=> Protoporphyrinogen IX. Coproporphyrinogen III + 2 S-Adenosyl-L-methionine <=> Protoporphyrinogen IX + 2 CO2 + 2 L-Methionine + 2 5'-Deoxyadenosine (R06895, EC 1.3.98.3). Catalysed by oxygen-independent coproporphyrinogen III oxidase: Cpsi_8611.
(9) Protoporphyrinogen IX <=> Protoporphyrin. Protoporphyrinogen IX + 3 Oxygen <=> Protoporphyrin + 3 Hydrogen peroxide (R03222, EC 1.3.3.4). Catalysed by protoporphyrinogen/coproporphyrinogen III oxidase: Cpsi_8621.
(10) Protoporphyrin <=> Heme. Protoporphyrin + Fe2+ <=> Heme + 2 H+ (R00310, EC 4.98.1.1). Catalysed by protoporphyrin/coproporphyrin ferrochelatase: hemH (Cpsi_1501).

[Deoxyribonucleotide biosynthesis, ADP/GDP/CDP/UDP => dATP/dGTP/dCTP/dUTP (module M00053, complete in this genome)]
(1) ADP <=> dADP. dADP + Thioredoxin disulfide + H2O <=> Thioredoxin + ADP (R02017, EC 1.17.4.1). Catalysed by ribonucleoside-diphosphate reductase alpha chain: Cpsi_7651; ribonucleoside-diphosphate reductase beta chain: Cpsi_7641.
(2) dADP <=> dATP. ATP + dADP <=> ADP + dATP (R01137, EC 2.7.4.6). Catalysed by nucleoside-diphosphate kinase: ndk (Cpsi_1331).
(3) New starting compound: GDP <=> dGDP. dGDP + Thioredoxin disulfide + H2O <=> GDP + Thioredoxin (R02019, EC 1.17.4.1). Catalysed by ribonucleoside-diphosphate reductase alpha chain: Cpsi_7651; ribonucleoside-diphosphate reductase beta chain: Cpsi_7641.
(4) dGDP <=> dGTP. ATP + dGDP <=> ADP + dGTP (R01857, EC 2.7.4.6). Catalysed by nucleoside-diphosphate kinase: ndk.
(5) New starting compound: CDP <=> dCDP. dCDP + Thioredoxin disulfide + H2O <=> Thioredoxin + CDP (R02024, EC 1.17.4.1). Catalysed by ribonucleoside-diphosphate reductase alpha chain: Cpsi_7651; ribonucleoside-diphosphate reductase beta chain: Cpsi_7641.
(6) dCDP <=> dCTP. ATP + dCDP <=> ADP + dCTP (R02326, EC 2.7.4.6). Catalysed by nucleoside-diphosphate kinase: ndk.
(7) New starting compound: UDP <=> dUDP. dUDP + Thioredoxin disulfide + H2O <=> Thioredoxin + UDP (R02018, EC 1.17.4.1). Catalysed by ribonucleoside-diphosphate reductase alpha chain: Cpsi_7651; ribonucleoside-diphosphate reductase beta chain: Cpsi_7641.
(8) dUDP <=> dUTP. ATP + dUDP <=> ADP + dUTP (R02331, EC 2.7.4.6). Catalysed by nucleoside-diphosphate kinase: ndk.

[UDP-MurNAc biosynthesis, Fru-6P => UDP-MurNAc (module M00995, complete in this genome)]
(1) D-Fructose 6-phosphate <=> D-Glucosamine 6-phosphate. L-Glutamine + D-Fructose 6-phosphate <=> L-Glutamate + D-Glucosamine 6-phosphate (R00768, EC 2.6.1.16). Catalysed by glutamine---fructose-6-phosphate transaminase (isomerizing): glmS (Cpsi_7761).
(2) D-Glucosamine 6-phosphate <=> alpha-D-Glucosamine 1-phosphate. alpha-D-Glucosamine 1-phosphate <=> D-Glucosamine 6-phosphate (R02060, EC 5.4.2.10). Catalysed by phosphoglucosamine mutase: Cpsi_7771.
(3) alpha-D-Glucosamine 1-phosphate <=> N-Acetyl-alpha-D-glucosamine 1-phosphate. Acetyl-CoA + alpha-D-Glucosamine 1-phosphate <=> CoA + N-Acetyl-alpha-D-glucosamine 1-phosphate (R05332, EC 2.3.1.157). Catalysed by bifunctional UDP-N-acetylglucosamine pyrophosphorylase / glucosamine-1-phosphate N-acetyltransferase: Cpsi_9941.
(4) N-Acetyl-alpha-D-glucosamine 1-phosphate <=> UDP-N-acetyl-alpha-D-glucosamine. UTP + N-Acetyl-alpha-D-glucosamine 1-phosphate <=> Diphosphate + UDP-N-acetyl-alpha-D-glucosamine (R00416, EC 2.7.7.23). Catalysed by UDP-N-acetylglucosamine/UDP-N-acetylgalactosamine diphosphorylase: Cpsi_8961; bifunctional UDP-N-acetylglucosamine pyrophosphorylase / glucosamine-1-phosphate N-acetyltransferase: Cpsi_9941.
(5) UDP-N-acetyl-alpha-D-glucosamine <=> UDP-N-acetyl-3-(1-carboxyvinyl)-D-glucosamine. Phosphoenolpyruvate + UDP-N-acetyl-alpha-D-glucosamine <=> UDP-N-acetyl-3-(1-carboxyvinyl)-D-glucosamine + Orthophosphate (R00660, EC 2.5.1.7). Catalysed by UDP-N-acetylglucosamine 1-carboxyvinyltransferase: Cpsi_1841.
(6) UDP-N-acetyl-3-(1-carboxyvinyl)-D-glucosamine <=> UDP-N-acetylmuramate. UDP-N-acetylmuramate + NAD+ <=> UDP-N-acetyl-3-(1-carboxyvinyl)-D-glucosamine + NADH + H+ (R03191, EC 1.3.1.98). Catalysed by UDP-N-acetylmuramate dehydrogenase: Cpsi_7601. Alternatively: UDP-N-acetylmuramate + NADP+ <=> UDP-N-acetyl-3-(1-carboxyvinyl)-D-glucosamine + NADPH + H+ (R03192, EC 1.3.1.98). Catalysed by UDP-N-acetylmuramate dehydrogenase: Cpsi_7601.

[Glycolysis, core module involving three-carbon compounds (module M00002, complete in this genome)]
(1) Glycerone phosphate <=> D-Glyceraldehyde 3-phosphate. D-Glyceraldehyde 3-phosphate <=> Glycerone phosphate (R01015, EC 5.3.1.1). Catalysed by triosephosphate isomerase (TIM): tpiA (Cpsi_3131).
(2) D-Glyceraldehyde 3-phosphate <=> 3-Phospho-D-glyceroyl phosphate. D-Glyceraldehyde 3-phosphate + Orthophosphate + NAD+ <=> 3-Phospho-D-glyceroyl phosphate + NADH + H+ (R01061, EC 1.2.1.12). Catalysed by glyceraldehyde 3-phosphate dehydrogenase (phosphorylating): gapA (Cpsi_1271).
(3) 3-Phospho-D-glyceroyl phosphate <=> 3-Phospho-D-glycerate. ATP + 3-Phospho-D-glycerate <=> ADP + 3-Phospho-D-glyceroyl phosphate (R01512, EC 2.7.2.3). Catalysed by phosphoglycerate kinase: pgk (Cpsi_0731).
(4) 3-Phospho-D-glycerate <=> 2-Phospho-D-glycerate. 2-Phospho-D-glycerate <=> 3-Phospho-D-glycerate (R01518, EC 5.4.2.11). Catalysed by 2,3-bisphosphoglycerate-dependent phosphoglycerate mutase: Cpsi_8891.
(5) 2-Phospho-D-glycerate <=> Phosphoenolpyruvate. 2-Phospho-D-glycerate <=> Phosphoenolpyruvate + H2O (R00658, EC 4.2.1.11). Catalysed by enolase 1/2/3: eno (Cpsi_9491).
(6) Phosphoenolpyruvate <=> Pyruvate. ATP + Pyruvate <=> ADP + Phosphoenolpyruvate (R00200, EC 2.7.1.40). Catalysed by pyruvate kinase: pyk (Cpsi_6591).

[Guanine ribonucleotide biosynthesis, IMP => GDP,GTP (module M00050, complete in this genome)]
(1) IMP <=> Xanthosine 5'-phosphate. IMP + NAD+ + H2O <=> Xanthosine 5'-phosphate + NADH + H+ (R01130, EC 1.1.1.205). Catalysed by IMP dehydrogenase: Cpsi_5611.
(2) Xanthosine 5'-phosphate <=> GMP. ATP + Xanthosine 5'-phosphate + Ammonia <=> AMP + Diphosphate + GMP (R01230, EC 6.3.5.2). Catalysed by GMP synthase (glutamine-hydrolysing): guaA (Cpsi_5601). Alternatively: ATP + Xanthosine 5'-phosphate + L-Glutamine + H2O <=> AMP + Diphosphate + GMP + L-Glutamate (R01231, EC 6.3.5.2). Catalysed by GMP synthase (glutamine-hydrolysing): guaA.
(3) GMP <=> GDP. ATP + GMP <=> ADP + GDP (R00332, EC 2.7.4.8). Catalysed by guanylate kinase: Cpsi_6371.
(4) GDP <=> GTP. ATP + GDP <=> ADP + GTP (R00330, EC 2.7.4.6). Catalysed by nucleoside-diphosphate kinase: ndk.

[Pyrimidine ribonucleotide biosynthesis, UMP => UDP/UTP,CDP/CTP (module M00052, complete in this genome)]
(1) UMP <=> UDP. ATP + UMP <=> ADP + UDP (R00158, EC 2.7.4.22). Catalysed by uridylate kinase: Cpsi_0551.
(2) UDP <=> UTP. ATP + UDP <=> ADP + UTP (R00156, EC 2.7.4.6). Catalysed by nucleoside-diphosphate kinase: ndk.
(3) UTP <=> CTP. ATP + UTP + Ammonia <=> ADP + Orthophosphate + CTP (R00571, EC 6.3.4.2). Catalysed by CTP synthase: ctrA (Cpsi_5821). Alternatively: ATP + UTP + L-Glutamine + H2O <=> ADP + Orthophosphate + CTP + L-Glutamate (R00573, EC 6.3.4.2). Catalysed by CTP synthase: ctrA.
(4) CTP <=> CDP. ATP + CDP <=> ADP + CTP (R00570, EC 2.7.4.6). Catalysed by nucleoside-diphosphate kinase: ndk.

[Citrate cycle, second carbon oxidation, 2-oxoglutarate => oxaloacetate (module M00011, complete in this genome)]
(1) 2-Oxoglutarate + Enzyme N6-(lipoyl)lysine => [Dihydrolipoyllysine-residue succinyltransferase] S-succinyldihydrolipoyllysine. 2-Oxoglutarate + Thiamin diphosphate <=> 3-Carboxy-1-hydroxypropyl-ThPP + CO2 (R00621, EC 1.2.4.2). Catalysed by 2-oxoglutarate dehydrogenase E1 component: sucA (Cpsi_4121). Then: 3-Carboxy-1-hydroxypropyl-ThPP + Enzyme N6-(lipoyl)lysine <=> [Dihydrolipoyllysine-residue succinyltransferase] S-succinyldihydrolipoyllysine + Thiamin diphosphate (R03316, EC 1.2.4.2). Catalysed by 2-oxoglutarate dehydrogenase E1 component: sucA. Alternatively: 2-Oxoglutarate + Enzyme N6-(lipoyl)lysine <=> [Dihydrolipoyllysine-residue succinyltransferase] S-succinyldihydrolipoyllysine + CO2 (R01700, EC 1.2.4.2). Catalysed by 2-oxoglutarate dehydrogenase E1 component: sucA.
(2) [Dihydrolipoyllysine-residue succinyltransferase] S-succinyldihydrolipoyllysine => Succinyl-CoA + Enzyme N6-(dihydrolipoyl)lysine. Succinyl-CoA + Enzyme N6-(dihydrolipoyl)lysine <=> CoA + [Dihydrolipoyllysine-residue succinyltransferase] S-succinyldihydrolipoyllysine (R02570, EC 2.3.1.61). Catalysed by 2-oxoglutarate dehydrogenase E2 component (dihydrolipoamide succinyltransferase): Cpsi_2311, sucB (Cpsi_4131).
(3) Enzyme N6-(dihydrolipoyl)lysine <=> Enzyme N6-(lipoyl)lysine. Enzyme N6-(dihydrolipoyl)lysine + NAD+ <=> Enzyme N6-(lipoyl)lysine + NADH + H+ (R07618, EC 1.8.1.4). Catalysed by dihydrolipoyl dehydrogenase: pdhD (Cpsi_9191).
(4) Succinyl-CoA <=> Succinate. ATP + Succinate + CoA <=> ADP + Orthophosphate + Succinyl-CoA (R00405, EC 6.2.1.5). Catalysed by succinyl-CoA synthetase alpha subunit: sucD (Cpsi_7711); succinyl-CoA synthetase beta subunit: sucC (Cpsi_7721).
(5) Succinate <=> Fumarate. Quinone + Succinate <=> Hydroquinone + Fumarate (R02164, EC 1.3.5.1). Catalysed by succinate dehydrogenase flavoprotein subunit: sdhA (Cpsi_9541); succinate dehydrogenase iron-sulfur subunit: sdhB (Cpsi_9531); succinate dehydrogenase cytochrome b subunit: sdhC (Cpsi_9551).
(6) Fumarate <=> (S)-Malate. (S)-Malate <=> Fumarate + H2O (R01082, EC 4.2.1.2). Catalysed by fumarate hydratase, class II: fumR (Cpsi_7331).
(7) (S)-Malate <=> Oxaloacetate. (S)-Malate + NAD+ <=> Oxaloacetate + NADH + H+ (R00342, EC 1.1.1.37). Catalysed by malate dehydrogenase: Cpsi_7181.

[Biotin biosynthesis, pimeloyl-ACP/CoA => biotin (module M00123, complete in this genome)]
(1) Pimeloyl-[acyl-carrier protein] <=> 8-Amino-7-oxononanoate. Pimeloyl-[acyl-carrier protein] + L-Alanine <=> 8-Amino-7-oxononanoate + Acyl-carrier protein + CO2 (R10124, EC 2.3.1.47). Catalysed by 8-amino-7-oxononanoate synthase: bioF (Cpsi_7031), Cpsi_8271.
(2) New starting compound: Pimeloyl-CoA <=> 8-Amino-7-oxononanoate. Pimeloyl-CoA + L-Alanine <=> 8-Amino-7-oxononanoate + CoA + CO2 (R03210, EC 2.3.1.47). Catalysed by 8-amino-7-oxononanoate synthase: bioF, Cpsi_8271.
(3) 8-Amino-7-oxononanoate <=> 7,8-Diaminononanoate. S-Adenosyl-L-methionine + 8-Amino-7-oxononanoate <=> S-Adenosyl-4-methylthio-2-oxobutanoate + 7,8-Diaminononanoate (R03231, EC 2.6.1.62). Catalysed by adenosylmethionine---8-amino-7-oxononanoate aminotransferase: bioA (Cpsi_7051).
(4) 7,8-Diaminononanoate <=> Dethiobiotin. ATP + 7,8-Diaminononanoate + CO2 <=> ADP + Orthophosphate + Dethiobiotin (R03182, EC 6.3.3.3). Catalysed by dethiobiotin synthetase: bioD (Cpsi_7041).
(5) Dethiobiotin <=> Biotin. Dethiobiotin + Sulfur donor + 2 S-Adenosyl-L-methionine + 2 e- + 2 H+ <=> Biotin + 2 L-Methionine + 2 5'-Deoxyadenosine (R01078, EC 2.8.1.6). Catalysed by biotin synthase: bioB (Cpsi_7021).

[Fatty acid biosynthesis, initiation (module M00082, complete in this genome)]
(1) Acetyl-CoA <=> Malonyl-CoA. ATP + Acetyl-CoA + HCO3- <=> ADP + Orthophosphate + Malonyl-CoA (R00742, EC 6.4.1.2). Catalysed by acetyl-CoA carboxylase, biotin carboxylase subunit: accC (Cpsi_5471); acetyl-CoA carboxylase carboxyl transferase subunit alpha: accA (Cpsi_3731); acetyl-CoA carboxylase carboxyl transferase subunit beta: Cpsi_3421; acetyl-CoA carboxylase biotin carboxyl carrier protein: Cpsi_5461.
(2) Malonyl-CoA <=> Malonyl-[acyl-carrier protein]. Malonyl-CoA + Acyl-carrier protein <=> CoA + Malonyl-[acyl-carrier protein] (R01626, EC 2.3.1.39). Catalysed by [acyl-carrier-protein] S-malonyltransferase: fabD (Cpsi_4771).
(3) From the substrate of step 1: Acetyl-CoA <=> Acetyl-[acyl-carrier protein]. Reaction R01624. No gene is listed for this step.
(4) Acetyl-[acyl-carrier protein] + Malonyl-[acyl-carrier protein] <=> Acetoacetyl-[acp]. Reaction R04355 (fabF), as in step 1 of module M00083.
Alternative to steps 3-4: Acetyl-CoA + Malonyl-[acyl-carrier protein] <=> Acetoacetyl-[acp]. Acetyl-CoA + Malonyl-[acyl-carrier protein] <=> Acetoacetyl-[acp] + CoA + CO2 (R10707, EC 2.3.1.180). Catalysed by 3-oxoacyl-[acyl-carrier-protein] synthase III: fabH (Cpsi_4761).

[Phosphatidylethanolamine (PE) biosynthesis, PA => PS => PE (module M00093, complete in this genome)]
(1) Phosphatidate <=> CDP-diacylglycerol. CTP + Phosphatidate <=> Diphosphate + CDP-diacylglycerol (R01799, EC 2.7.7.41). Catalysed by phosphatidate cytidylyltransferase: Cpsi_1881.
(2) CDP-diacylglycerol <=> Phosphatidylserine. CDP-diacylglycerol + L-Serine <=> CMP + Phosphatidylserine (R01800, EC 2.7.8.8). Catalysed by CDP-diacylglycerol---serine O-phosphatidyltransferase: Cpsi_7661.
(3) Phosphatidylserine <=> Phosphatidylethanolamine. Phosphatidylserine <=> Phosphatidylethanolamine + CO2 (R02055, EC 4.1.1.65). Catalysed by phosphatidylserine decarboxylase: Cpsi_9131.

[Glycogen biosynthesis, glucose-1P => glycogen/starch (module M00854, complete in this genome)]
(1) D-Glucose 1-phosphate <=> UDP-glucose. Reaction R00289. No gene is listed for this step.
(2) UDP-glucose <=> Amylose. Reaction R00292. No gene is listed for this step.
(3) From the substrate of step 1: D-Glucose 1-phosphate <=> ADP-glucose. ATP + D-Glucose 1-phosphate <=> Diphosphate + ADP-glucose (R00948, EC 2.7.7.27). Catalysed by glucose-1-phosphate adenylyltransferase: glgC (Cpsi_1461).
(4) ADP-glucose <=> Amylose. ADP-glucose + Amylose <=> ADP + Amylose (R02421, EC 2.4.1.21). Catalysed by starch synthase: Cpsi_8061.
(5) Amylose <=> Starch (R02110, EC 2.4.1.18). Catalysed by 1,4-alpha-glucan branching enzyme: glgB (Cpsi_2781).

[Reductive pentose phosphate cycle (Calvin cycle) (module M00165, partly present)]
(1) CO2 + D-Ribulose 1,5-bisphosphate <=> 3-Phospho-D-glycerate. Reaction R00024. No gene is listed for this step.
(2) 3-Phospho-D-glycerate <=> 3-Phospho-D-glyceroyl phosphate. Reaction R01512 (pgk), as in step 3 of module M00002.
(3) 3-Phospho-D-glyceroyl phosphate <=> D-Glyceraldehyde 3-phosphate. Reaction R01061 (gapA), as in step 2 of module M00002.
(4) D-Glyceraldehyde 3-phosphate <=> Glycerone phosphate. Reaction R01015 (tpiA), as in step 1 of module M00002.
(5) D-Glyceraldehyde 3-phosphate + Glycerone phosphate <=> D-Fructose 1,6-bisphosphate. D-Fructose 1,6-bisphosphate <=> Glycerone phosphate + D-Glyceraldehyde 3-phosphate (R01068, EC 4.1.2.13). Catalysed by fructose-bisphosphate aldolase, class I: fbaB (Cpsi_4911).
(6) D-Fructose 1,6-bisphosphate <=> D-Fructose 6-phosphate. Reaction R00762. No gene is listed for this step.
(7) D-Fructose 6-phosphate + D-Glyceraldehyde 3-phosphate <=> D-Erythrose 4-phosphate + D-Xylulose 5-phosphate. Reaction R01067 (Cpsi_8571), as in step 8 of module M00004.
(8) D-Erythrose 4-phosphate + Glycerone phosphate <=> Sedoheptulose 1,7-bisphosphate. Sedoheptulose 1,7-bisphosphate <=> Glycerone phosphate + D-Erythrose 4-phosphate (R01829, EC 4.1.2.13). Catalysed by fructose-bisphosphate aldolase, class I: fbaB.
(9) From the product of step 7: D-Erythrose 4-phosphate + D-Fructose 6-phosphate <=> Sedoheptulose 7-phosphate + D-Glyceraldehyde 3-phosphate. Reaction R08575 (talA), as in step 7 of module M00004.
(10) From the product of step 8: Sedoheptulose 1,7-bisphosphate <=> Sedoheptulose 7-phosphate. Reaction R01845. No gene is listed for this step.
(11) Sedoheptulose 7-phosphate + D-Glyceraldehyde 3-phosphate <=> D-Ribose 5-phosphate + D-Xylulose 5-phosphate. Reaction R01641 (Cpsi_8571), as in step 6 of module M00004.
(12) D-Ribose 5-phosphate <=> D-Ribulose 5-phosphate. Reaction R01056 (Cpsi_6211), as in step 5 of module M00004.
(13) From the product of step 11: D-Xylulose 5-phosphate <=> D-Ribulose 5-phosphate. Reaction R01529 (Cpsi_5441), as in step 4 of module M00004.
(14) D-Ribulose 5-phosphate <=> D-Ribulose 1,5-bisphosphate. Reaction R01523. No gene is listed for this step.

[Riboflavin biosynthesis, plants and bacteria, GTP => riboflavin/FMN/FAD (module M00125, partly present)]
(1) GTP <=> 2,5-Diamino-6-(5-phospho-D-ribosylamino)pyrimidin-4(3H)-one. GTP + 4 H2O <=> Formate + 2,5-Diamino-6-(5-phospho-D-ribosylamino)pyrimidin-4(3H)-one + 2 Orthophosphate (R00425, EC 3.5.4.25). Catalysed by 3,4-dihydroxy 2-butanone 4-phosphate synthase / GTP cyclohydrolase II: ribA (Cpsi_8801).
(2) 2,5-Diamino-6-(5-phospho-D-ribosylamino)pyrimidin-4(3H)-one <=> 5-Amino-6-(5'-phosphoribosylamino)uracil. 2,5-Diamino-6-(5-phospho-D-ribosylamino)pyrimidin-4(3H)-one + H2O <=> 5-Amino-6-(5'-phosphoribosylamino)uracil + Ammonia (R03459, EC 3.5.4.26). Catalysed by diaminohydroxyphosphoribosylaminopyrimidine deaminase / 5-amino-6-(5-phosphoribosylamino)uracil reductase: ribD (Cpsi_8811).
(3) 5-Amino-6-(5'-phosphoribosylamino)uracil <=> 5-Amino-6-(5'-phospho-D-ribitylamino)uracil. 5-Amino-6-(5'-phospho-D-ribitylamino)uracil + NADP+ <=> 5-Amino-6-(5'-phosphoribosylamino)uracil + NADPH + H+ (R03458, EC 1.1.1.193). Catalysed by diaminohydroxyphosphoribosylaminopyrimidine deaminase / 5-amino-6-(5-phosphoribosylamino)uracil reductase: ribD.
(4) 5-Amino-6-(5'-phospho-D-ribitylamino)uracil <=> 5-Amino-6-(1-D-ribitylamino)uracil. Reaction R07280. No gene is listed for this step.
